Tyrosine metabolism in Escherichia coli EC1850
Subsystem of AGORA2 Escherichia coli EC1850, a genome-scale metabolic model of Escherichia coli EC1850, version 2.01. It holds 9 reactions and 15 genes.

1. 3, 4-Dihydroxyphenylethyleneglycol:NAD+ Oxidoreductase, EC 1.1.1.1
   3,4-Dihydroxymandelaldehyde + H+ + NADH ⇌ 3,4-Dihydroxyphenylethyleneglycol + NAD+  (cytosol)
   Genes: BB97_RS16955 or BB97_RS25330 or BB97_RS15620 or BB97_RS03880 or BB97_RS23000

2. Gentisate:oxygen 1,2-oxidoreductase (decyclizing)
   2,5-dihydroxybenzoate + O2 ⇌ H+ + Maleylpyruvate  (cytosol)
   Genes: WP_000131688.1 or BB97_RS11230

3. 3-Maleylpyruvate cis-trans-isomerase
   Maleylpyruvate ⇌ 3-Fumarylpyruvate  (cytosol)
   Genes: WP_000861334.1

4. Arogenate dehydrogenase (NAD+), EC 1.3.1.43
   L-Arogenate + NAD+ ⇌ CO2 + NADH + L-tyrosine  (cytosol)
   Genes: 1005545.3.3518_10_23.peg

5. 2-iminoacetate synthase
   S-Adenosyl-L-methionine + NADPH + L-tyrosine ⇌ 5-Deoxyadenosine + H+ + Iminoglycine + L-methionine + NADP+ + p-Cresol  (cytosol)
   Genes: 1005545.3.5030.peg

6. Tyrosine Transaminase, EC 2.6.1.1, 2.6.1.5, 2.6.1.57, 2.6.1.9
   2-Oxoglutarate + L-tyrosine ⇌ 3-(4-hydroxyphenyl)pyruvate + L-glutamate  (cytosol)
   Genes: 1005545.3.1189_16_21.peg or 1005545.3.1189_16_21.peg or 1005545.3.2776_20.peg or 1005545.3.5114_16.peg

7. 4-Hydroxyphenylpyruvate:oxygen oxidoreductase (decarboxylating)
   2 3-(4-hydroxyphenyl)pyruvate + O2 → 2 4-hydroxyphenylacetate + 2 CO2  (cytosol)
   Genes: WP_000815358.1

8. prephenate dehydrogenase, EC 1.3.1.12
   NAD+ + Prephenate → 3-(4-hydroxyphenyl)pyruvate + CO2 + NADH  (cytosol)
   Genes: 1005545.3.3518_10_23.peg

9. PrephenateNADP+ oxidoreductase(decarboxylating), EC 1.3.1.13
   NADP+ + Prephenate → 3-(4-hydroxyphenyl)pyruvate + CO2 + NADPH  (cytosol)
   Genes: BB97_RS08735

Genes: 1005545.3.5030.peg, BB97_RS16955, BB97_RS25330, BB97_RS15620, BB97_RS03880, BB97_RS23000, WP_000815358.1, WP_000131688.1, BB97_RS11230, 1005545.3.3518_10_23.peg, WP_000861334.1, BB97_RS08735, 1005545.3.1189_16_21.peg, 1005545.3.2776_20.peg, 1005545.3.5114_16.peg